Cardiolipin Biosynthesis CL(18:0/22:5(7Z,10Z,13Z,16Z,19Z)/20:2(11Z,14Z)/20:4(5Z,8Z,11Z,14Z)) (SMP0651441)

Organism: Rattus norvegicus
Category: Metabolite Pathway / Metabolic

Summary:
Cardiolipin (CL) is an important component of the inner mitochondrial membrane where it constitutes about 20% of the total lipid composition. It is essential for the optimal function of numerous enzymes that are involved in mitochondrial energy metabolism (Wikipedia). Cardiolipin biosynthesis occurs mainly in the mitochondria, but there also exists an alternative synthesis route for CDP-diacylglycerol that takes place in the endoplasmic reticulum. This second route may supplement this pathway. All membrane-localized enzymes are coloured dark green in the image. First, dihydroxyacetone phosphate (or glycerone phosphate) from glycolysis is used by the cytosolic enzyme glycerol-3-phosphate dehydrogenase [NAD(+)] to synthesize sn-glycerol 3-phosphate. Second, the mitochondrial outer membrane enzyme glycerol-3-phosphate acyltransferase esterifies an acyl-group to the sn-1 position of sn-glycerol 3-phosphate to form 1-acyl-sn-glycerol 3-phosphate (lysophosphatidic acid or LPA). Third, the enzyme 1-acyl-sn-glycerol-3-phosphate acyltransferase converts LPA into phosphatidic acid (PA or 1,2-diacyl-sn-glycerol 3-phosphate) by esterifying an acyl-group to the sn-2 position of the glycerol backbone. PA is then transferred to the inner mitochondrial membrane to continue cardiolipin synthesis. Fourth, magnesium-dependent phosphatidate cytidylyltransferase catalyzes the conversion of PA into CDP-diacylglycerol. Fifth, CDP-diacylglycerol--glycerol-3-phosphate 3-phosphatidyltransferase synthesizes phosphatidylglycerophosphate (PGP). Sixth, phosphatidylglycerophosphatase and protein-tyrosine phosphatase dephosphorylates PGP to form phosphatidylglycerol (PG). Last, cardiolipin synthase catalyzes the synthesis of cardiolipin by transferring a phosphatidyl group from a second CDP-diacylglycerol to PG. It requires a divalent metal cation cofactor.

References:
PMID 15057822, PMID 22673903, PMID 15489334, PMID 15632090